AGORA2 Escherichia coli DEC4B: Fructose and mannose metabolism
Organism: Escherichia coli DEC4B
33 reactions and 56 genes.

1. Alditol:NADP+ 1-oxidoreductase
   Glycitol + NADP+ <-> Aldose + H+ + NADPH  (cytosol)
   Genes: WP_001186359.1

2. Alditol:NAD+ 1-oxidoreductase
   Glycitol + NAD+ <-> Aldose + H+ + NADH  (cytosol)
   Genes: WP_001186359.1

3. alpha-D-Glucose:NADP+ 1-oxidoreductase
   NADP+ + D-glucitol <-> D-glucose + H+ + NADPH  (cytosol)
   Genes: WP_001186359.1

4. xylose isomerase, EC 5.3.1.5
   D-glucose <-> D-Fructose  (cytosol)
   Genes: (WP_001149589.1 or BC31_RS06230) or (WP_000789986.1 or BC31_RS03345)
   MetaNetX MNXR93649

5. D-Fructose 2-phosphate phosphatase
   beta-D-Fructose 2-phosphate + H2O <-> D-Fructose + H+ + phosphate  (cytosol)
   Genes: WP_001302045.1

6. Hexokinase (D-Fructose:ATP), EC 2.7.1.1, 2.7.1.4
   ATP + D-Fructose -> ADP + D-Fructose 6-phosphate + H+  (cytosol)
   KEGG R00867; MetaNetX MNXR100614

7. ADP:D-fructose-6-phosphate 1-phosphotransferase
   ADP + D-Fructose 6-phosphate <-> AMP + D-Fructose 1,6-bisphosphate + H+  (cytosol)
   Genes: WP_000621641.1 or WP_001300603.1 or BC31_RS05150

8. mannitol-1-phosphate 5-dehydrogenase, EC 1.1.1.17
   D-Mannitol 1-phosphate + NAD+ <-> D-Fructose 6-phosphate + H+ + NADH  (cytosol)
   Genes: (WP_000645404.1 or BC31_RS06105) or (WP_000645404.1 or BC31_RS06105)
   MetaNetX MNXR83262

9. Mannose-6-Phosphate Isomerase, EC 5.3.1.8
   D-Mannose 6-phosphate <-> D-Fructose 6-phosphate  (cytosol)
   Genes: BC31_RS14285 or WP_001170658.1 or BC31_RS14210 or BC31_RS16735
   KEGG R01819; MetaNetX MNXR101382

10. sorbitol-6-phosphate dehydrogenase, EC 1.1.1.140
   NAD+ + D-Sorbitol 6-phosphate <-> D-Fructose 6-phosphate + H+ + NADH  (cytosol)
   Genes: (WP_001195421.1 or BC31_RS03370 or BC31_RS10550) or (BC31_RS10550 or BC31_RS03370 or WP_001195421.1)
   MetaNetX MNXR84172

11. Ketohexokinase, EC 2.7.1.3
   ATP + D-Fructose -> ADP + D-Fructose 1-phosphate + H+  (cytosol)
   Genes: BC31_RS00325
   Rhea 18148; KEGG R00866; MetaNetX MNXR100936

12. D-Fructose 1-Phosphate D-Glyceraldehyde-3-Phosphate-Lyase, EC 4.1.2.13
   D-Fructose 1-phosphate <-> Dihydroxyacetone phosphate + D-Glyceraldehyde  (cytosol)
   Genes: BC31_RS09435 or WP_000440791.1
   Rhea 30854; KEGG R02568; MetaNetX MNXR99460

13. L-fuculose 1-phosphate aldolase, EC 4.1.2.17
   L-Fuculose 1-phosphate <-> Dihydroxyacetone phosphate + (S)-lactaldehyde  (cytosol)
   Genes: BC31_RS10080 or BC31_RS08435
   MetaNetX MNXR82812

14. Rhamnulose-1-phosphate aldolase, EC 4.1.2.19
   L-Rhamnulose 1-phosphate <-> Dihydroxyacetone phosphate + (S)-lactaldehyde  (cytosol)
   Genes: WP_001179721.1 or BC31_RS03950
   MetaNetX MNXR84117

15. Triokinase, EC 2.7.1.28
   ATP + D-Glyceraldehyde -> ADP + Glyceraldehyde 3-phosphate + H+  (cytosol)
   Genes: WP_001301934.1 or WP_000706350.1 or BC31_RS23940
   KEGG R01059; MetaNetX MNXR104940

16. alpha-D-mannosyl-3-phosphoglycerate phosphohydrolase
   2-(alpha-D-Mannosyl)-3-phosphoglycerate + H2O <-> H+ + 2(alpha-D-Mannosyl)-D-glycerate + phosphate  (cytosol)
   Genes: WP_001303848.1

17. ATP:erythritol 4-phosphotransferase
   ATP + Erythritol <-> ADP + D-Erythritol 4-phosphate  (cytosol)
   Genes: WP_029208390.1 or BC31_RS03840

18. Fructose-2, 6-Bisphosphate 2-Phosphatase, EC 3.1.3.46
   beta-D-fructofuranose 2,6-bisphosphate(4-) + H2O -> D-Fructose 6-phosphate + phosphate  (cytosol)
   Genes: BC31_RS24130
   KEGG R02731; MetaNetX MNXR99466

19. L-fucose isomerase, EC 5.3.1.25
   L-fucose <-> L-fuculose  (cytosol)
   Genes: WP_001033899.1 or BC31_RS10070
   MetaNetX MNXR2192

20. L-fuculokinase, EC 2.7.1.51
   ATP + L-fuculose -> ADP + L-Fuculose 1-phosphate + H+  (cytosol)
   Genes: WP_000808390.1 or BC31_RS10065
   MetaNetX MNXR2193

21. Fucokinase, EC 2.7.1.52
   ATP + L-fucose -> ADP + L-Fucose 1-phosphate + H+  (cytosol)
   Genes: BC31_RS13115 or WP_000091263.1
   MetaNetX MNXR99595

22. Hexokinase (D-Mannose:ATP), EC 2.7.1.1, 2.7.1.7
   ATP + D-Mannose -> ADP + H+ + D-Mannose 6-phosphate  (cytosol)
   Rhea 11031; KEGG R01326; MetaNetX MNXR95795

23. Phosphomannomutase, EC 5.4.2.8
   D-Mannose 1-phosphate <-> D-Mannose 6-phosphate  (cytosol)
   Genes: BC31_RS14215 or BC31_RS14290
   Rhea 11143; KEGG R01818; MetaNetX MNXR101729

24. Mannose-1-Phosphate Guanylyltransferase (GDP), EC 2.7.7.22
   GDP + H+ + D-Mannose 1-phosphate -> GDP-alpha-D-mannose(2-) + phosphate  (cytosol)
   Genes: (BC31_RS14285 or BC31_RS14210) or (BC31_RS14210 or BC31_RS14285)
   Rhea 12908; KEGG R00883; MetaNetX MNXR101376

25. GDP-D-Mannose Dehydratase, EC 4.2.1.47
   GDP-alpha-D-mannose(2-) -> GDP-4-dehydro-6-deoxy-alpha-D-mannose(2-) + H2O  (cytosol)
   Genes: BC31_RS14195 or WP_000048190.1 or BC31_RS14270 or WP_000169623.1
   Rhea 23823; KEGG R00888; MetaNetX MNXR100377

26. GDP-L-Fucose Synthase, EC 1.1.1.271
   GDP-4-dehydro-6-deoxy-alpha-D-mannose(2-) + H+ + NADPH -> GDP-L-fucose(2-) + NADP+  (cytosol)
   Genes: BC31_RS14275 or BC31_RS14200
   Rhea 18888; KEGG R05692; MetaNetX MNXR100108

27. Alpha-galactosidase (EC 3.2.1.22)
   H2O + mannotriose (beta-1,4) <-> D-Galactose + Melibiose  (cytosol)
   Genes: BC31_RS02775
   MetaNetX MNXR79744

28. mannitol 1 phosphatase
   H2O + D-Mannitol 1-phosphate -> D-Mannitol + phosphate  (cytosol)
   Genes: BC31_RS21070
   MetaNetX MNXR33003

29. L-rhamnose isomerase, EC 5.3.1.14
   L-Rhamnose <-> L-Rhamnulose  (cytosol)
   Genes: (WP_001301857.1 or BC31_RS03945) or (BC31_RS03945 or WP_001301857.1)
   MetaNetX MNXR4630

30. rhamnulokinase, EC 2.7.1.5
   ATP + L-Rhamnulose -> ADP + H+ + L-Rhamnulose 1-phosphate  (cytosol)
   Genes: WP_000144081.1 or BC31_RS03940
   MetaNetX MNXR4631

31. salicylaldehyde:NAD+ oxidoreductase
   H2O + NAD+ + Salicylaldehyde <-> 2 H+ + NADH + Salicylic acid, o-Hydroxybenzoic acid  (cytosol)
   Genes: BC31_RS07080 or WP_000799956.1

32. L-sorbose 1-phosphate reductase, EC 1.1.1.-
   NADPH + L-Sorbose 1-phosphate <-> NADP+ + D-Sorbitol 6-phosphate  (cytosol)
   Genes: WP_000858545.1 or BC31_RS03395
   MetaNetX MNXR59462

33. Xylitol:NADP+ oxidoreductase, EC 1.1.1.179
   NADP+ + xylitol <-> H+ + NADPH + aldehydo-D-xylose  (cytosol)
   Genes: WP_001186359.1